One subsystem of Generated by homology with MetaCyc database (JunGeng/Microbiota-D3), a genome-scale metabolic model of Coprococcus comes ATCC 27758: 4 reactions and 4 genes.

1. glyceraldehyde-3-phosphate dehydrogenase;NAD-dependent glyceraldehyde-3-phosphate dehydrogenase;NAD+-dependent glyceraldehyde-3-phosphate dehydrogenase;glyceraldehyde 3-phosphate dehydrogenase, EC 1.2.1.12
   D-glyceraldehyde 3-phosphate + NAD+ + phosphate <-> 3-phospho-D-glyceroyl-phosphate + NADH + H+  (system)
   Genes: gap [WP_008372277.1] or gap [WP_008374947.1]
   Rhea 10303; KEGG R01061

2. enolase;phosphoglycerate enolase;phosphopyruvate hydratase, EC 4.2.1.11
   2-phospho-D-glycerate <-> phosphoenolpyruvate + H2O  (system)
   Genes: WP_008371479.1
   Rhea 10167; KEGG R00658

3. pyruvate kinase, EC 2.7.1.40
   ADP + phosphoenolpyruvate + H+ -> ATP + pyruvate  (system)
   Genes: pyk [WP_008372256.1]
   Rhea 18157; KEGG R00200

4. triose phosphate isomerase;D-glyceraldehyde-3-phosphate aldose-ketose-isomerase;triosephosphate isomerase;triose-phosphate isomerase, EC 5.3.1.1
   D-glyceraldehyde 3-phosphate <-> glycerone phosphate  (system)
   Genes: tpiA [WP_008372272.1]
   Rhea 18588; KEGG R01015

Subsystem: glycerol degradation to butanol